One subsystem of AGORA2 Salmonella enterica subsp enterica serovar Montevideo str 414877, a genome-scale metabolic model of Salmonella enterica subsp enterica serovar Montevideo str 414877, version 2.01: 28 reactions and 29 genes.

reaction | equation | compartment | EC | gene rule | PMID
4-amino-4-deoxychorismate synthase | chorismate + L-glutamine -> 4-amino-4-deoxychorismate + L-glutamate | cytosol | 2.6.1.85 | 858313.3.3937_21.peg or 858313.3.830_22.peg | -
4-aminobenzoate synthase | 4-amino-4-deoxychorismate -> 4-Aminobenzoate + H+ + Pyruvate | cytosol | 4.1.3.38 | 858313.3.1519.peg | -
dihydropteroate synthase | 2-Amino-4-hydroxy-6-hydroxymethyl-7,8-dihydropteridine + 4-Aminobenzoate -> Dihydropteroate + H2O | cytosol | 2.5.1.15 | (SEEM877_RS24320 or WP_000764711.1) or WP_000445189.1 | -
dihydrofolate synthase | ATP + Dihydropteroate + L-glutamate -> ADP + 7,8-Dihydrofolate + H+ + phosphate | cytosol | 6.3.2.12 | 858313.3.1012_11_19.peg | -
dihydrofolate reductase | 7,8-Dihydrofolate + NADP+ <-> Folate + NADPH | cytosol | 1.5.1.3 | SEEM877_RS35930 or WP_000624379.1 | -
Dihydrofolate Reductase | 7,8-Dihydrofolate + H+ + NADPH <-> NADP+ + 5,6,7,8-Tetrahydrofolate | cytosol | 1.5.1.3 | 858313.3.2700_12.peg | -
5-Formyltetrahydrofolate:L-glutamate N-formiminotransferase | 5-formyltetrahydrofolate(2-) + L-glutamate <-> H+ + N-Formyl-L-glutamate + 5,6,7,8-Tetrahydrofolate | cytosol | - | SEEM877_RS44845 or WP_001285165.1 | -
TetrahydrofolateL-glutamate gamma-ligase (ADP-forming) | ATP + L-glutamate + 5,6,7,8-Tetrahydrofolate -> ADP + H+ + phosphate + Tetrahydrofolyl-[Glu](2) | cytosol | 6.3.2.17 | 858313.3.1012_11_19.peg | -
Glutamate formiminotransferase (EC 2.1.2.5) @ Glutamate formyltransferase | 5-Formiminotetrahydrofolate + L-glutamate <-> N-Formimidoyl-L-glutamate + H+ + 5,6,7,8-Tetrahydrofolate | cytosol | 2.1.2.5 | SEEM877_RS44845 or WP_001285165.1 | -
Glycine Cleavage System | Glycine + NAD+ + 5,6,7,8-Tetrahydrofolate -> CO2 + 5,10-Methylenetetrahydrofolate + NADH + Ammonium | cytosol | 2.1.2.10 | WP_000972971.1 or (WP_001028588.1 or SEEM877_RS31380) | -
methylenetetrahydrofolate reductase NADPH2 | 5-Methyltetrahydrofolate + NADP+ <-> 2 H+ + 5,10-Methylenetetrahydrofolate + NADPH | cytosol | 1.5.1.20 | SEEM877_RS36635 or WP_000007507.1 | -
Methylenetetrahydrofolate Dehydrogenase (NADP) | 5,10-Methylenetetrahydrofolate + NADP+ <-> 5,10-Methenyltetrahydrofolate + NADPH | cytosol | 1.5.1.5 | SEEM877_RS43335 and SEEM877_RS43335 | -
aminomethyltransferase | 5-formyltetrahydrofolate(2-) + H+ <-> H2O + 5,10-Methenyltetrahydrofolate | cytosol | - | SEEM877_RS31380 or WP_001028588.1 | -
Methenyltetrahydrofolate Cyclohydrolase | H2O + 5,10-Methenyltetrahydrofolate <-> 10-Formyltetrahydrofolate + H+ | cytosol | 3.5.4.9 | SEEM877_RS43335 and SEEM877_RS43335 | -
Folylpolyglutamate Synthetase (10Fthf) | 10-Formyltetrahydrofolate + ATP + 4 L-glutamate -> 10-formyltetrahydrofolate-[Glu](5) + ADP + 3 H2O + H+ + phosphate | cytosol | 6.3.2.17 | SEEM877_RS28035 and SEEM877_RS28035 | -
formyltetrahydrofolate deformylase | 10-Formyltetrahydrofolate + H2O -> Formate + H+ + 5,6,7,8-Tetrahydrofolate | cytosol | 3.5.1.10 | WP_001191156.1 or SEEM877_RS39130 | -
rxn03005 | N2-Formyl-N1-(5-phospho-D-ribosyl)glycinamide + 2 H+ + 5,6,7,8-Tetrahydrofolate <-> N1-(5-Phospho-D-ribosyl)glycinamide + H2O + 5,10-Methenyltetrahydrofolate | cytosol | - | SEEM877_RS31380 or WP_001028588.1 | -
dihydropteroate synthase | 2-Amino-4-hydroxy-6-hydroxymethyl-7,8-dihydropteridine diphosphate + 4-Aminobenzoate -> Dihydropteroate + Diphosphate | cytosol | 2.5.1.15 | 858313.3.203.peg | -
Meso-diaminopimelate D-dehydrogenase | meso-2,6-Diaminoheptanedioate + H2O + NADP+ <-> H+ + L-2-Amino-6-oxopimelate + NADPH + Ammonium | cytosol | 1.4.1.16 | 858313.3.2019.peg | -
Dihydroneopterin triphosphate pyrophosphatase | 7,8-dihydroneopterin 3-triphosphate(4-) + H2O -> Dihydroneopterin monophosphate + H+ + Diphosphate | cytosol | 3.6.1.- | - | -
Dihydroneopterin monophosphate dephosphorylase | Dihydroneopterin monophosphate + H2O -> Dihydroneopterin + phosphate | cytosol | 3.6.1.- | - | -
dihydroneopterin aldolase | Dihydroneopterin -> 2-Amino-4-hydroxy-6-hydroxymethyl-7,8-dihydropteridine + glycolaldehyde | cytosol | 4.1.2.25 | 858313.3.1810_7.peg | -
2-amino-4-hydroxy-6-hydroxymethyldihydropteridine diphosphokinase | 2-Amino-4-hydroxy-6-hydroxymethyl-7,8-dihydropteridine + ATP -> 2-Amino-4-hydroxy-6-hydroxymethyl-7,8-dihydropteridine diphosphate + AMP + H+ | cytosol | 2.7.6.3 | 858313.3.2587.peg | -
5-Formethyltetrahydrofolate Cyclo-Ligase | 5-formyltetrahydrofolate(2-) + ATP -> ADP + 5,10-Methenyltetrahydrofolate + phosphate | cytosol | 6.3.3.2 | (WP_001528060.1 or SEEM877_RS32615) or WP_001263752.1 | -
GTP 7, 8-8, 9-Dihydrolase | GTP + H2O -> Formamidopyrimidine nucleoside triphosphate | cytosol | 3.5.4.16 | SEEM877_RS41455 | -
Formamidopyrimidine Nucleoside Triphosphate 7, 8-8, 9-Dihydrolase | Formamidopyrimidine nucleoside triphosphate + H2O -> 2,5-Diaminopyrimidine nucleoside triphosphate + Formate + H+ | cytosol | 3.5.4.16 | SEEM877_RS41455 | -
GTP 7, 8-8, 9-Dihydrolase | 2,5-Diaminopyrimidine nucleoside triphosphate -> 2,5-Diamino-6-(5-triphosphoryl-3,4-trihydroxy-2-oxopentyl)- amino-4-oxopyrimidine | cytosol | 3.5.4.16 | SEEM877_RS41455 | -
2-Amino-4-Hydroxy-6- (Erythro-1, 2, 3-Trihydroxypropyl) Dihydropteridine Triphosphate 7, 8-8, 9-Dihydrolase | 7,8-dihydroneopterin 3-triphosphate(4-) + H2O -> 2,5-Diamino-6-(5-triphosphoryl-3,4-trihydroxy-2-oxopentyl)- amino-4-oxopyrimidine | cytosol | 3.5.4.16 | SEEM877_RS41455 | -

Subsystem: Folate metabolism